Path2Models BMID000000140702: Pyruvate metabolism
Organism: Lactobacillus crispatus (strain ST1)
30 reactions and 34 genes.
The model assigns no subsystems; reactions are grouped by the KEGG pathway of their KEGG reaction, so a group may be only a fragment of its pathway. Arrows are two-way because the pipeline did not curate directions.

reaction | equation | compartment | EC | gene rule | PMID
Acetyl-CoA:acetyl-CoA C-acetyltransferase | CoA + acetoacetyl-CoA(4-) ⇌ 2 acetyl-CoA(4-) | intracellular | 2.3.1.16, 2.3.1.9 | LCRIS_00630 | -
acetaldehyde:NAD+ oxidoreductase (CoA-acetylating) | H(+) + NADH(2-) + acetyl-CoA(4-) ⇌ CoA + acetaldehyde + NAD(+) | intracellular | 1.2.1.10 | LCRIS_00464 or MetaCyc_GIX1_1733_MONOMER | -
Acetaldehyde:NAD+ oxidoreductase | H2O + acetaldehyde + NAD(+) ⇌ 2 H(+) + NADH(2-) + acetate | intracellular | 1.17.1.4, 1.2.1.18, 1.2.1.19, 1.2.1.21, 1.2.1.22, 1.2.1.24, 1.2.1.28, 1.2.1.3, 1.2.1.31, 1.2.1.32, 1.2.1.36, 1.2.1.39, 1.2.1.41, 1.2.1.46, 1.2.1.47, 1.2.1.48, 1.2.1.5, 1.2.1.69, 1.2.1.8, 1.5.1.12 | MetaCyc_GIX1_1733_MONOMER | -
ATP:acetate phosphotransferase | acetyl phosphate(2-) + ADP ⇌ acetate + ATP | intracellular | 2.7.2.1, 2.7.2.15 | LCRIS_00746 or LCRIS_01389 or LCRIS_01899 or MetaCyc_GIX1_807_MONOMER or MetaCyc_GIX1_1454_MONOMER or MetaCyc_GIX1_1971_MONOMER | -
Acetyl phosphate phosphohydrolase | H2O + acetyl phosphate(2-) ⇌ H(+) + acetate + phosphate | intracellular | 3.6.1.7 | LCRIS_01493 | -
diphosphate:acetate phosphotransferase | acetyl phosphate(2-) + phosphate ⇌ diphosphate(3-) + acetate | intracellular | 2.7.2.12 | LCRIS_00746 or LCRIS_01389 or LCRIS_01899 | -
diphosphate:oxaloacetate carboxy-lyase (transphosphorylating;phosphoenolpyruvate-forming) | CO(2) + phosphoenolpyruvate + phosphate ⇌ diphosphate(3-) + oxaloacetate | intracellular | 4.1.1.38 | MetaCyc_GIX1_2055_MONOMER | -
ATP:oxaloacetate carboxy-lyase (transphosphorylating;phosphoenolpyruvate-forming) | CO(2) + ADP + phosphoenolpyruvate ⇌ ATP + oxaloacetate | intracellular | 4.1.1.49 | LCRIS_00475 or LCRIS_01981 or MetaCyc_GIX1_525_MONOMER or MetaCyc_GIX1_2055_MONOMER | -
phosphate:oxaloacetate carboxy-lyase (adding phosphate;phosphoenolpyruvate-forming) | H(+) + oxaloacetate + phosphate ⇌ CO(2) + H2O + phosphoenolpyruvate | intracellular | 4.1.1.31 | LCRIS_01981 or LCRIS_00475 | -
Pyruvate:oxygen 2-oxidoreductase (phosphorylating) | H(+) + pyruvate + dioxygen + phosphate ⇌ CO(2) + hydrogen peroxide + acetyl phosphate(2-) | intracellular | 1.2.3.3 | LCRIS_02019 or MetaCyc_GIX1_2093_MONOMER | -
acetyl-CoA:phosphate acetyltransferase | CoA + acetyl phosphate(2-) ⇌ acetyl-CoA(4-) + phosphate | intracellular | 2.3.1.8 | LCRIS_00713 or MetaCyc_GIX1_774_MONOMER | -
Acetyl-CoA:formate C-acetyltransferase | CoA + pyruvate ⇌ acetyl-CoA(4-) + formate | intracellular | 1.97.1.4, 2.3.1.54 | - | -
pyruvate:ferredoxin 2-oxidoreductase (CoA-acetylating) | H(+) + CO(2) + reduced ferredoxin + acetyl-CoA(4-) ⇌ CoA + oxidized ferredoxin + pyruvate | intracellular | 1.2.7.-, 1.2.7.1 | - | -
(S)-Lactate:NAD+ oxidoreductase | H(+) + NADH(2-) + pyruvate ⇌ (S)-lactate + NAD(+) | intracellular | 1.1.1.27 | LCRIS_00274 or LCRIS_00963 or LCRIS_01483 or MetaCyc_GIX1_284_MONOMER or MetaCyc_GIX1_1027_MONOMER | -
(S)-Lactate:ferricytochrome-c 2-oxidoreductase | 2 H(+) + pyruvate + 2 ferrocytochrome c ⇌ (S)-lactate + 2 ferricytochrome c | intracellular | 1.1.2.3 | LCRIS_00274 or LCRIS_00963 or LCRIS_01483 | -
(S)-Lactate:oxaloacetate oxidoreductase | pyruvate + (S)-malate ⇌ (S)-lactate + oxaloacetate | intracellular | 1.1.99.7 | LCRIS_00274 or LCRIS_00963 or LCRIS_01483 | -
(S)-lactaldehyde:NAD+ oxidoreductase | H2O + (S)-lactaldehyde + NAD(+) ⇌ 2 H(+) + NADH(2-) + (S)-lactate | intracellular | 1.2.1.-, 1.2.1.21, 1.2.1.22 | - | -
(R)-Lactate:NAD+ oxidoreductase | H(+) + NADH(2-) + pyruvate ⇌ (R)-lactate + NAD(+) | intracellular | 1.1.1.28 | LCRIS_00051 or MetaCyc_GIX1_52_MONOMER | -
(S)-malate:NAD+ oxidoreductase (decarboxylating) | NAD(+) + (S)-malate ⇌ NADH(2-) + CO(2) + pyruvate | intracellular | 1.1.1.38, 1.1.1.39, 1.1.1.40, 4.1.1.3 | - | -
GTP:oxaloacetate carboxy-lyase (adding GTP;phosphoenolpyruvate-forming) | H(+) + oxaloacetate + GTP ⇌ CO(2) + GDP(2-) + phosphoenolpyruvate | intracellular | 4.1.1.32 | LCRIS_00475 or LCRIS_01981 or MetaCyc_GIX1_2055_MONOMER | -
ITP:oxaloacetate carboxy-lyase (adding ITP; phosphoenolpyruvate-forming) | H(+) + CO(2) + phosphoenolpyruvate + IDP ⇌ ITP(3-) + oxaloacetate | intracellular | 4.1.1.32, 4.1.1.49 | LCRIS_00475 or LCRIS_01981 | -
(S)-malate:NAD+ oxidoreductase | H(+) + NADH(2-) + oxaloacetate ⇌ NAD(+) + (S)-malate | intracellular | 1.1.1.299, 1.1.1.37, 1.1.1.38 | MetaCyc_GIX1_284_MONOMER or MetaCyc_GIX1_1027_MONOMER | -
(S)-malate hydro-lyase (fumarate-forming) | H2O + fumarate(2-) ⇌ (S)-malate | intracellular | 4.2.1.2 | LCRIS_00961 or MetaCyc_GIX1_1025_MONOMER | -
(S)-Malate:NADP+ oxidoreductase(oxaloacetate-decarboxylating) | CO(2) + pyruvate + NADPH ⇌ NADP(+) + (S)-malate | intracellular | 1.1.1.38, 1.1.1.39, 1.1.1.40, 4.1.1.3 | - | -
acetyl-CoA:glyoxylate C-acetyltransferase (thioester-hydrolysing, carboxymethyl-forming) | H2O + acetyl-CoA(4-) + glyoxylate ⇌ H(+) + CoA + (S)-malate | intracellular | 2.3.3.9, 4.1.3.2 | - | -
pyruvate:thiamin diphosphate acetaldehydetransferase (decarboxylating) | H(+) + H(+) + pyruvate + Thiamine diphosphate ⇌ CO(2) + 2-Hydroxyethyl-ThPP | intracellular | 1.2.4.1, 2.2.1.6, 4.1.1.1 | - | -
ATP:pyruvate 2-O-phosphotransferase | pyruvate + ATP ⇌ H(+) + ADP + phosphoenolpyruvate | intracellular | 2.7.1.40 | LCRIS_01008 or LCRIS_01560 or MetaCyc_GIX1_1072_MONOMER | -
ATP:pyruvate,water phosphotransferase | H2O + pyruvate + ATP ⇌ 2 H(+) + AMP + phosphoenolpyruvate + phosphate | intracellular | 2.7.9.2 | LCRIS_01560 or LCRIS_01008 or MetaCyc_GIX1_1625_MONOMER | -
NTP:pyruvate O2-phosphotransferase | pyruvate + ribonucleoside triphosphate ⇌ ribonucleoside diphosphate + phosphoenolpyruvate | intracellular | 2.7.1.40 | LCRIS_01008 or LCRIS_01560 | -
Succinate:ubiquinone oxidoreductase | succinate(2-) + Ubiquinone ⇌ Ubiquinol + fumarate(2-) | intracellular | 1.3.5.1 | LCRIS_00614 or LCRIS_00618 or LCRIS_00962 | -

Genes: LCRIS_00274, LCRIS_00963, LCRIS_01483, MetaCyc_GIX1_284_MONOMER, MetaCyc_GIX1_1027_MONOMER, LCRIS_01008, LCRIS_01560, MetaCyc_GIX1_1072_MONOMER, LCRIS_00475, LCRIS_01981, MetaCyc_GIX1_525_MONOMER, MetaCyc_GIX1_2055_MONOMER, LCRIS_00961, MetaCyc_GIX1_1025_MONOMER, LCRIS_00630, LCRIS_00464, MetaCyc_GIX1_1733_MONOMER, LCRIS_00713, MetaCyc_GIX1_774_MONOMER, LCRIS_00746, LCRIS_01389, LCRIS_01899, MetaCyc_GIX1_807_MONOMER, MetaCyc_GIX1_1454_MONOMER, MetaCyc_GIX1_1971_MONOMER, MetaCyc_GIX1_1625_MONOMER, LCRIS_00051, MetaCyc_GIX1_52_MONOMER, LCRIS_02019, MetaCyc_GIX1_2093_MONOMER, LCRIS_01493, LCRIS_00614, LCRIS_00618, LCRIS_00962